One subsystem of AGORA2 Butyricimonas sp Marseille P2440, a genome-scale metabolic model of Butyricimonas sp Marseille P2440, version 2.01: 3 reactions and 5 genes.

- glyoxylate + H2O + NAD+ -> 2 H+ + NADH + oxalate(2-) in the cytosol. Glyoxylate Oxidase, encoded by BN8899_RS14545.
- 2-phosphonatoglycolate(3-) + H2O -> glycolate + phosphate in the cytosol. Phosphoglycolate Phosphatase (EC 3.1.3.18), encoded by BN8899_RS02640 or BN8899_RS08660.
- L-tartrate -> H2O + Oxaloacetate in the cytosol. L(+)-tartrate dehydratase (EC 4.2.1.32), encoded by BN8899_RS11145 or BN8899_RS11150.

Genes: BN8899_RS14545, BN8899_RS02640, BN8899_RS08660, BN8899_RS11145, BN8899_RS11150

Subsystem: Glyoxylate and dicarboxylate metabolism